One subsystem of bin46.fa_assembly.RAST.mdl (vicru93/Community-scale-metabolic-modelling-in-AD), a genome-scale metabolic model of an organism or community that the file does not name: 17 reactions and 37 genes.
The model file names no subsystems; reactions are grouped by the subsystem or pathway that their identifiers have in BiGG, VMH, KEGG or MetaCyc, so a group may be only a fragment of its pathway.

reaction | equation | compartment | EC | gene rule | PMID
D-fructose transport via PEP:Pyr PTS | Phosphoenolpyruvate [cytosol] + D-Fructose [extracellular space] <=> Pyruvate [cytosol] + D-fructose-1-phosphate [cytosol] | several | - | bin46.fa_assembly.RAST.CDS.997 and bin46.fa_assembly.RAST.CDS.998_mRNA and bin46.fa_assembly.RAST.CDS.998 and bin46.fa_assembly.RAST.CDS.997_mRNA | -
maltose transport via PEP:Pyr PTS | Phosphoenolpyruvate [cytosol] + Maltose [extracellular space] <=> Pyruvate [cytosol] + maltose-6-phosphate [cytosol] | several | - | bin46.fa_assembly.RAST.CDS.997 and bin46.fa_assembly.RAST.CDS.998_mRNA and bin46.fa_assembly.RAST.CDS.998 and bin46.fa_assembly.RAST.CDS.997_mRNA | -
N-Acetyl-D-glucosamine transport via PEP:Pyr PTS | Phosphoenolpyruvate [cytosol] + N-Acetyl-D-glucosamine [extracellular space] <=> Pyruvate [cytosol] + N-Acetyl-D-glucosamine 6-phosphate [cytosol] | several | - | bin46.fa_assembly.RAST.CDS.997 and bin46.fa_assembly.RAST.CDS.998_mRNA and bin46.fa_assembly.RAST.CDS.998 and bin46.fa_assembly.RAST.CDS.997_mRNA | -
arbutin transport via PEP:Pyr PTS | Phosphoenolpyruvate [cytosol] + Ursin [extracellular space] <=> Pyruvate [cytosol] + Arbutin-6P [cytosol] | several | - | bin46.fa_assembly.RAST.CDS.997 and bin46.fa_assembly.RAST.CDS.998_mRNA and bin46.fa_assembly.RAST.CDS.998 and bin46.fa_assembly.RAST.CDS.997_mRNA | -
D-mannose transport via PEP:Pyr PTS | Phosphoenolpyruvate [cytosol] + D-Mannose [extracellular space] <=> Pyruvate [cytosol] + D-mannose-6-phosphate [cytosol] | several | - | bin46.fa_assembly.RAST.CDS.455_mRNA and bin46.fa_assembly.RAST.CDS.456_mRNA and bin46.fa_assembly.RAST.CDS.455 and bin46.fa_assembly.RAST.CDS.998_mRNA and bin46.fa_assembly.RAST.CDS.456 and bin46.fa_assembly.RAST.CDS.997 and bin46.fa_assembly.RAST.CDS.998 and bin46.fa_assembly.RAST.CDS.997_mRNA | -
trehalose transport via PEP:Pyr PTS | Phosphoenolpyruvate [cytosol] + TRHL [extracellular space] <=> Pyruvate [cytosol] + Trehalose 6-phosphate [cytosol] | several | - | bin46.fa_assembly.RAST.CDS.997 and bin46.fa_assembly.RAST.CDS.998_mRNA and bin46.fa_assembly.RAST.CDS.998 and bin46.fa_assembly.RAST.CDS.997_mRNA | -
nonpolar-amino-acid-transporting ATPase | H2O [cytosol] + ATP [cytosol] + L-Leucine [extracellular space] => ADP [cytosol] + Phosphate [cytosol] + H+ [cytosol] + L-Leucine [cytosol] | several | 3.6.3.22 | bin46.fa_assembly.RAST.CDS.44 and bin46.fa_assembly.RAST.CDS.45 and bin46.fa_assembly.RAST.CDS.1796_mRNA and bin46.fa_assembly.RAST.CDS.44_mRNA and bin46.fa_assembly.RAST.CDS.45_mRNA and bin46.fa_assembly.RAST.CDS.1796 | -
D-methionine transport via ABC system | H2O [cytosol] + ATP [cytosol] + D-Methionine [extracellular space] => ADP [cytosol] + Phosphate [cytosol] + H+ [cytosol] + D-Methionine [cytosol] | several | 7.4.2.j | bin46.fa_assembly.RAST.CDS.2176 and bin46.fa_assembly.RAST.CDS.1349 and bin46.fa_assembly.RAST.CDS.1349_mRNA and bin46.fa_assembly.RAST.CDS.2176_mRNA | -
ATP phosphohydrolase (disaccharide-importing) | H2O [cytosol] + ATP [cytosol] + Amylotriose [extracellular space] => ADP [cytosol] + Phosphate [cytosol] + H+ [cytosol] + Amylotriose [cytosol] | several | 3.6.3.18 | bin46.fa_assembly.RAST.CDS.1133_mRNA and bin46.fa_assembly.RAST.CDS.1133 | -
nonpolar-amino-acid-transporting ATPase | H2O [cytosol] + ATP [cytosol] + L-Isoleucine [extracellular space] => ADP [cytosol] + Phosphate [cytosol] + H+ [cytosol] + L-Isoleucine [cytosol] | several | 3.6.3.22 | bin46.fa_assembly.RAST.CDS.44 and bin46.fa_assembly.RAST.CDS.45 and bin46.fa_assembly.RAST.CDS.1796_mRNA and bin46.fa_assembly.RAST.CDS.44_mRNA and bin46.fa_assembly.RAST.CDS.45_mRNA and bin46.fa_assembly.RAST.CDS.1796 | -
nonpolar-amino-acid-transporting ATPase | H2O [cytosol] + ATP [cytosol] + L-Valine [extracellular space] => ADP [cytosol] + Phosphate [cytosol] + H+ [cytosol] + L-Valine [cytosol] | several | 3.6.3.22 | bin46.fa_assembly.RAST.CDS.44 and bin46.fa_assembly.RAST.CDS.45 and bin46.fa_assembly.RAST.CDS.1796_mRNA and bin46.fa_assembly.RAST.CDS.44_mRNA and bin46.fa_assembly.RAST.CDS.45_mRNA and bin46.fa_assembly.RAST.CDS.1796 | -
thiamine transport via ABC system | H2O [cytosol] + ATP [cytosol] + Thiamin [extracellular space] => ADP [cytosol] + Phosphate [cytosol] + H+ [cytosol] + Thiamin [cytosol] | several | 7.6.2.p | bin46.fa_assembly.RAST.CDS.1193_mRNA and bin46.fa_assembly.RAST.CDS.1191_mRNA and bin46.fa_assembly.RAST.CDS.1193 and bin46.fa_assembly.RAST.CDS.1192_mRNA and bin46.fa_assembly.RAST.CDS.1192 and bin46.fa_assembly.RAST.CDS.1191 | -
Adenosylcobalamin transport via ABC system (periplasm) | H2O [cytosol] + ATP [cytosol] + Calomide [extracellular space] => ADP [cytosol] + Phosphate [cytosol] + H+ [cytosol] + Calomide [cytosol] | several | 3.6.3.33 | bin46.fa_assembly.RAST.CDS.1414 and bin46.fa_assembly.RAST.CDS.1843 and bin46.fa_assembly.RAST.CDS.1415 and bin46.fa_assembly.RAST.CDS.1413 and bin46.fa_assembly.RAST.CDS.1843_mRNA | -
D-alanyl-D-alanine (DalaDala) transport via ABC system (periplasm) | H2O [cytosol] + ATP [cytosol] + Ala-Ala [extracellular space] => ADP [cytosol] + Phosphate [cytosol] + H+ [cytosol] + Ala-Ala [cytosol] | several | 3.6.3.23 | bin46.fa_assembly.RAST.CDS.2017 and bin46.fa_assembly.RAST.CDS.728_mRNA and bin46.fa_assembly.RAST.CDS.2141 and bin46.fa_assembly.RAST.CDS.727_mRNA and bin46.fa_assembly.RAST.CDS.727 and bin46.fa_assembly.RAST.CDS.728 | -
formate transport in via proton symport | Formate [extracellular space] + H+ [extracellular space] <=> Formate [cytosol] + H+ [cytosol] | several | - | - | -
acetaldehyde transport via diffusion (extracellular to periplasm) | Acetaldehyde [cytosol] <=> Acetaldehyde [extracellular space] | several | - | - | -
ATP phosphohydrolase (polar-amino-acid-importing) | H2O [cytosol] + ATP [cytosol] + L-Glutamine [extracellular space] => ADP [cytosol] + Phosphate [cytosol] + L-Glutamine [cytosol] + H+ [cytosol] | several | 3.6.3.21, 7.4.2.1 | - | -

Subsystem: Transport, Inner Membrane